Serinicoccus-marinus (paromita98/RECONSTRUCTION-OF-GENOME-SCALE-METABOLIC-MODEL): UDP-N-acetyl-D-glucosamine biosynthesis II
Organism: Serinicoccus marinus
12 reactions and 1 gene.

reaction | equation | compartment | EC | gene rule | PMID
ATP:D-glucose 6-phosphotransferase | D-Glucose + ATP => H+ + ADP + D-glucose-6-phosphate | cytosol | 2.7.1.1, 2.7.1.2 | - | -
D-glucose-6-phosphate aldose-ketose-isomerase | D-glucose-6-phosphate <=> D-fructose-6-phosphate | cytosol | 5.3.1.9 | - | -
L-glutamine:D-fructose-6-phosphate isomerase (deaminating) | L-Glutamine + D-fructose-6-phosphate <=> L-Glutamate + D-Glucosamine phosphate | cytosol | 2.6.1.16, 5.3.1.19 | - | -
L-glutamine:D-fructose-6-phosphate isomerase (deaminating) | L-Glutamine + 6-O-phosphonato-beta-D-fructofuranose <=> L-Glutamate + D-Glucosamine phosphate | cytosol | 2.6.1.16, 5.3.1.19 | - | -
Acetyl-CoA:D-glucosamine-6-phosphate N-acetyltransferase | Acetyl-CoA + D-Glucosamine phosphate => H+ + CoA + N-Acetyl-D-glucosamine 6-phosphate | cytosol | 2.3.1.4 | - | -
N-Acetyl-D-glucosamine 1-phosphate 1,6-phosphomutase | N-Acetyl-D-glucosamine 6-phosphate <=> N-Acetyl-D-glucosamine1-phosphate | cytosol | 5.4.2.3, 2.7.5.2 | - | -
UTP:N-acetyl-alpha-D-glucosamine-1-phosphate uridylyltransferase | UTP + N-Acetyl-D-glucosamine1-phosphate <=> PPi + UDP-N-acetylglucosamine | cytosol | 2.7.7.23 | NZ_CP043808_1_541691_543046 | -
beta-D-Glucose 6-phosphate ketol-isomerase | beta-D-Glucose 6-phosphate <=> D-fructose-6-phosphate | cytosol | 5.3.1.9 | - | -
alpha-D-Glucose 6-phosphate ketol-isomerase | D-glucose-6-phosphate <=> beta-D-Glucose 6-phosphate | cytosol | 5.3.1.9 | - | -
ATP:beta-D-glucose 6-phosphotransferase | beta-D-Glucose + ATP => H+ + ADP + beta-D-Glucose 6-phosphate | cytosol | 2.7.1.1, 2.7.1.2 | - | -
ATP:alpha-D-glucose 6-phosphotransferase | ATP + ALPHA-D-GLUCOSE => H+ + ADP + 6-O-phosphonato-alpha-D-glucopyranose | cytosol | 2.7.1.1, 2.7.1.2 | - | -
alpha-D-Glucose 6-phosphate ketol-isomerase | 6-O-phosphonato-alpha-D-glucopyranose <=> 6-O-phosphonato-beta-D-fructofuranose | cytosol | 5.3.1.9 | - | -